One subsystem of Andres (Talon-Jost/SynCom), a genome-scale metabolic model of an organism or community that the file does not name: 15 reactions and 1 gene.

reaction | equation | compartment | EC | gene rule | PMID
cellobiose glucohydrolase | H2O + CELB -> 2 beta-D-Glucose | cytosol | 3.2.1.21 | gnl_DSMZ_unitig_0_quiver_consensus_1544705_1542531 | -
cellobiose glucohydrolase | H2O + CELB -> 2 D-Glucose | cytosol | 3.2.1.21 | gnl_DSMZ_unitig_0_quiver_consensus_1544705_1542531 | -
beta-glucosidase (methyl-alpha-D-glucoside) | H2O + alpha-Methyl-D-glucoside <-> D-Glucose + Methanol | cytosol | 3.2.1.21 | gnl_DSMZ_unitig_0_quiver_consensus_1544705_1542531 | -
beta-glucosidase | H2O + beta-Methylglucoside <-> D-Glucose + Methanol | cytosol | 3.2.1.21 | gnl_DSMZ_unitig_0_quiver_consensus_1544705_1542531 | -
beta-D-Glucosyl-2-coumarinate glucohydrolase | H2O + beta-D-Glucosyl-2-coumarinate -> D-Glucose + 2-Coumarinate | cytosol | 3.2.1.21 | gnl_DSMZ_unitig_0_quiver_consensus_1544705_1542531 | -
D-Glucoside glucohydrolase | H2O + D-Glucoside -> D-Glucose + ROH | cytosol | 3.2.1.21 | gnl_DSMZ_unitig_0_quiver_consensus_1544705_1542531 | -
Cyanoglycoside glucohydrolase | H2O + Cyanoglycoside -> D-Glucose + Cyanohydrin | cytosol | 3.2.1.21 | gnl_DSMZ_unitig_0_quiver_consensus_1544705_1542531 | -
cellobiose glucohydrolase | H2O + beta-Cellobiose -> 2 beta-D-Glucose | cytosol | 3.2.1.21 | gnl_DSMZ_unitig_0_quiver_consensus_1544705_1542531 | -
cellobiose glucohydrolase | H2O + alpha-Cellobiose -> 2 ALPHA-D-GLUCOSE | cytosol | 3.2.1.21 | gnl_DSMZ_unitig_0_quiver_consensus_1544705_1542531 | -
Cyanoglycoside glucohydrolase | H2O + Cyanoglycoside -> beta-D-Glucose + Cyanohydrin | cytosol | 3.2.1.21 | gnl_DSMZ_unitig_0_quiver_consensus_1544705_1542531 | -
Cyanoglycoside glucohydrolase | H2O + Cyanoglycoside -> Cyanohydrin + ALPHA-D-GLUCOSE | cytosol | 3.2.1.21 | gnl_DSMZ_unitig_0_quiver_consensus_1544705_1542531 | -
beta-D-Glucosyl-2-coumarinate glucohydrolase | H2O + beta-D-Glucosyl-2-coumarinate -> beta-D-Glucose + 2-Coumarinate | cytosol | 3.2.1.21 | gnl_DSMZ_unitig_0_quiver_consensus_1544705_1542531 | -
beta-D-Glucosyl-2-coumarinate glucohydrolase | H2O + beta-D-Glucosyl-2-coumarinate -> 2-Coumarinate + ALPHA-D-GLUCOSE | cytosol | 3.2.1.21 | gnl_DSMZ_unitig_0_quiver_consensus_1544705_1542531 | -
1,4-beta-D-Glucan glucohydrolase | H2O + Cellulose -> beta-D-Glucose | cytosol | 3.2.1.21 | gnl_DSMZ_unitig_0_quiver_consensus_1544705_1542531 | -
Extracellular cellulose degradation | 499 H2O + Cellulose-e0 -> 500 D-Glucose | extracellular space | 3.2.1.21 | gnl_DSMZ_unitig_0_quiver_consensus_1544705_1542531 | -

Subsystem: lotaustralin degradation